Reactions with no subsystem in Nostoc punctiforme (strain ATCC 29133 / PCC 73102) (part 8 of 8)
Subsystem of Path2Models BMID000000140371, a genome-scale metabolic model of Nostoc punctiforme (strain ATCC 29133 / PCC 73102). It holds 860 reactions and 996 genes.

- 2 a biotinylated [BCCP monomer] ⇌ a biotinylated [BCCP dimer] in the intracellular. MNXR22800_i, no gene assigned.
- pyruvate + glycerone phosphate ⇌ glycerone + phosphoenolpyruvate in the intracellular. Phosphoenolpyruvate:glycerone phosphotransferase (EC 2.7.1.121), encoded by MetaCyc_GJNP_5384_MONOMER.
- pyruvate + 3'-phospho-L-histidine ⇌ a [protein]-L-histidine + phosphoenolpyruvate in the intracellular. MNXR61613_i (EC 2.7.3.9), encoded by MetaCyc_GJNP_1155_MONOMER.
- H(+) + a protein N-phospho-L-histidine + ADP ⇌ ATP + a [protein]-L-histidine in the intracellular. MNXR19579_i (EC 2.7.13.3), encoded by MetaCyc_GJNP_6980_MONOMER or MetaCyc_GJNP_551_MONOMER or MetaCyc_GJNP_996_MONOMER or MetaCyc_GJNP_1088_MONOMER or MetaCyc_GJNP_1307_MONOMER or MetaCyc_GJNP_1853_MONOMER or MetaCyc_GJNP_2406_MONOMER or MetaCyc_GJNP_3634_MONOMER or MetaCyc_GJNP_3648_MONOMER or MetaCyc_GJNP_3705_MONOMER or MetaCyc_GJNP_3724_MONOMER or MetaCyc_GJNP_4083_MONOMER or MetaCyc_GJNP_4708_MONOMER.
- H2O + phosphoenolpyruvate + an N-acyl-D-mannosamine 6-phosphate ⇌ N-acylneuraminate 9-phosphate + phosphate in the intracellular. MNXR61828_i (EC 2.5.1.57), encoded by MetaCyc_GJNP_667_MONOMER.
- a polycistronic tRNA precursor ⇌ a polycistronic tRNA precursor + a tRNA precursor with a 5' extension and a long 3' trailer in the intracellular. MNXR24306_i (EC 3.1.26.12), no gene assigned.
- 2 H2O + acetaldehyde ⇌ hydrogen peroxide + ethanol in the intracellular. MNXR1047_i (EC 1.11.1.6), encoded by MetaCyc_GJNP_227_MONOMER or MetaCyc_GJNP_4458_MONOMER or MetaCyc_GJNP_5109_MONOMER.
- ethanol + phosphate ⇌ ethyl phosphate(2-) + H2O in the intracellular. MNXR23435_i (EC 3.1.3.1), encoded by MetaCyc_GJNP_273_MONOMER or MetaCyc_GJNP_1295_MONOMER or MetaCyc_GJNP_3633_MONOMER.
- (5-hydroxyindol-3-yl)acetaldehyde + L-cysteine zwitterion ⇌ 5-hydroxyindole thiazolidine carboxylate + H2O in the intracellular. MNXR21031_i, no gene assigned.
- H(+) + HSO(3)(-) ⇌ HSO(3)(-) in the intracellular. MNXR23192_i, no gene assigned.
- (2S)-2-isopropylmalate(2-) ⇌ (2R,3S)-3-isopropylmalate(2-) in the intracellular. 3-isopropylmalate dehydratase (EC 4.2.1.33), encoded by Npun_F0162 or Npun_F2458 or Npun_F0163 or MetaCyc_GJNP_161_MONOMER or MetaCyc_GJNP_162_MONOMER.
- H2O + adenosine ⇌ adenine + aldehydo-D-ribose in the intracellular. MNXR20082_i (EC 3.2.2.7), no gene assigned.
- H2O + uridine ⇌ uracil + aldehydo-D-ribose in the intracellular. MNXR6175_i (EC 3.2.2.3), no gene assigned.
- H(+) + ribose-1-arsenate + dihydrolipoate ⇌ lipoate + aldehydo-D-ribose + arsenite(1-) in the intracellular. MNXR22786_i, encoded by MetaCyc_GJNP_2884_MONOMER.
- beta-D-ribose ⇌ aldehydo-D-ribose in the intracellular. MNXR24255_i, no gene assigned.
- H(+) + ADP + D-ribose 5-phosphate ⇌ aldehydo-D-ribose + ATP in the intracellular. MNXR62118_i (EC 2.7.1.15), encoded by MetaCyc_GJNP_2641_MONOMER.
- H2O + cytidine ⇌ aldehydo-D-ribose + cytosine in the intracellular. MNXR5507_i (EC 3.2.2.-), no gene assigned.
- H2O + Asn-tRNA(Asn) ⇌ 2 H(+) + L-asparagine zwitterion + tRNA(Asn) in the intracellular. MNXR62606_i (EC 3.1.1.29), encoded by MetaCyc_GJNP_4185_MONOMER.
- H2O + N-substituted aminoacyl-tRNA ⇌ an N-substituted amino acid + polynucleotide in the intracellular. MNXR61873_i (EC 3.1.1.29), encoded by MetaCyc_GJNP_4185_MONOMER.
- Leu-tRNA(Leu) + protein polypeptide chain ⇌ L-leucyl-protein + polynucleotide in the intracellular. L-Leucyl-tRNA:protein leucyltransferase (EC 2.3.2.6), encoded by MetaCyc_GJNP_3908_MONOMER.
- H2O + polynucleotide ⇌ a 3' phosphooligonucleotide + nucleoside 3'-phosphate in the intracellular. MNXR61669_i (EC 3.1.31.1), encoded by MetaCyc_GJNP_1137_MONOMER or MetaCyc_GJNP_3166_MONOMER.
- H(+) + UDP-N-acetylmuramoyl-L-alanyl-gamma-D-glutamyl-L-lysyl-D-alanyl-D-alanine(3-) + ADP + phosphate ⇌ ATP + D-alanyl-D-alanine + UDP-N-acetylmuramoyl-L-alanyl-D-gamma-glutamyl-L-lysine(3-) in the intracellular. MNXR26369_i (EC 6.3.2.10), encoded by MetaCyc_GJNP_4054_MONOMER.
- H2O + a protein-L-tyrosine phosphate ⇌ a [protein]-L-tyrosine + phosphate in the intracellular. MNXR20666_i (EC 3.1.3.48), encoded by MetaCyc_GJNP_4515_MONOMER or MetaCyc_GJNP_443_MONOMER.
- ATP + cob(I)yrinate a,c-diamide ⇌ adenosylcob(III)yrinate a,c-diamide + triphosphate(4-) in the intracellular. MNXR62102_i (EC 2.5.1.17), encoded by MetaCyc_GJNP_2443_MONOMER or MetaCyc_GJNP_3958_MONOMER.
- H(+) + ADP + an N-acyl-D-mannosamine 6-phosphate ⇌ ATP + an N-acyl-D-mannosamine in the intracellular. MNXR20574_i (EC 2.7.1.60), encoded by MetaCyc_GJNP_322_MONOMER.
- an N-acyl-D-mannosamine ⇌ an N-acyl-D-glucosamine in the intracellular. MNXR20571_i (EC 5.1.3.8), encoded by MetaCyc_GJNP_2885_MONOMER.
- H(+) + CoA + p-coumaroyltyramine ⇌ 4-coumaroyl-CoA + tyramine in the intracellular. MNXR23414_i (EC 2.3.1.110), encoded by MetaCyc_GJNP_302_MONOMER.
- H2O + 4-coumaroyl-CoA ⇌ 3-(4-hydroxyphenyl)-3-hydroxy-propionyl-CoA in the intracellular. MNXR21330_i (EC 4.2.1.17), encoded by MetaCyc_GJNP_3068_MONOMER or MetaCyc_GJNP_3069_MONOMER.
- H(+) + CoA + N-feruloyltyramine ⇌ feruloyl-CoA + tyramine in the intracellular. Feruloyl-CoA:tyramine N-(hydroxycinnamoyl)transferase (EC 2.3.1.110), encoded by MetaCyc_GJNP_302_MONOMER.
- H(+) + CoA + sinapoyltyramine ⇌ tyramine + sinapoyl-CoA(4-) in the intracellular. MNXR23413_i (EC 2.3.1.110), encoded by MetaCyc_GJNP_302_MONOMER.
- H(+) + CoA + cinnamoyltyramine ⇌ tyramine + (E)-cinnamoyl-CoA(4-) in the intracellular. MNXR23412_i (EC 2.3.1.110), encoded by MetaCyc_GJNP_302_MONOMER.
- glycolaldehyde + 2-amino-6-(hydroxymethyl)-7,8-dihydropteridin-4-ol ⇌ 7,8-dihydromonapterin in the intracellular. MNXR62226_i (EC 4.1.2.25), encoded by MetaCyc_GJNP_3841_MONOMER.
- H2O + 1,6-anhydro-N-acetyl-beta-muramate + ATP ⇌ H(+) + N-acetyl-beta-muramate 6-phosphate + ADP in the intracellular. ATP:1,6-anhydro-N-acetylmuramate 6-phosphotransferase (EC 2.7.1.170), encoded by MetaCyc_GJNP_289_MONOMER.
- H(+) + GMP(3-) + adenosylcobalamin 5'-phosphate ⇌ adenosylcobinamide-GDP + alpha-ribazole 5'-phosphate(2-) in the intracellular. MNXR11325_i (EC 2.7.8.26), encoded by MetaCyc_GJNP_266_MONOMER.
- an AP(apurinic or apyrimidinic) site created by glycosylic bond cleavage ⇌ a damaged DNA (purine or pyrimidine) in the intracellular. MNXR24139_i (EC 3.2.2.23), encoded by MetaCyc_GJNP_3806_MONOMER.
- H(+) + serine zwitterion + phosphate ⇌ H(+) + O-phosphonatooxyserine(2-) + H2O in the intracellular. MNXR56429_i (EC 3.1.3.3), encoded by MetaCyc_GJNP_82_MONOMER or MetaCyc_GJNP_1647_MONOMER or MetaCyc_GJNP_3605_MONOMER.
- H2O + a (1→4)-β-D-xylan ⇌ xylotetraose in the intracellular. MNXR61727_i (EC 3.2.1.8), encoded by MetaCyc_GJNP_1456_MONOMER or MetaCyc_GJNP_6366_MONOMER.
- H2O + xylotetraose ⇌ beta-D-xylose in the intracellular. MNXR61705_i (EC 3.2.1.37), no gene assigned.
- 2 H2O + 2 a phenoxyl radical of a phenolic donor ⇌ a phenolic donor + hydrogen peroxide in the intracellular. MNXR20621_i (EC 1.11.1.7), encoded by MetaCyc_GJNP_5955_MONOMER or MetaCyc_GJNP_6363_MONOMER.
- cyclobutadipyrimidine ⇌ DNA-Adjacent-Pyrimidines in the intracellular. MNXR61929_i (EC 4.1.99.3), encoded by MetaCyc_GJNP_6724_MONOMER or MetaCyc_GJNP_1973_MONOMER or MetaCyc_GJNP_6344_MONOMER.
- ADP + phosphate + 4-(2'-carboxyphenyl)-4-oxobutyryl-CoA ⇌ CoA + 2-succinatobenzoate + ATP in the intracellular. MNXR37688_i (EC 6.2.1.26), encoded by MetaCyc_GJNP_2009_MONOMER or MetaCyc_GJNP_2948_MONOMER or MetaCyc_GJNP_3246_MONOMER or MetaCyc_GJNP_4660_MONOMER or MetaCyc_GJNP_6206_MONOMER or MetaCyc_GJNP_6326_MONOMER.
- steryl ester + 1-acylglycerophosphocholine ⇌ a 1,2-diacyl-sn-glycero-3-phosphocholine + sterol in the intracellular. MNXR61509_i (EC 2.3.1.43), encoded by MetaCyc_GJNP_2038_MONOMER or MetaCyc_GJNP_5174_MONOMER or MetaCyc_GJNP_5634_MONOMER or MetaCyc_GJNP_6294_MONOMER.
- 2,3-diketogulonate ⇌ 2-carboxy-L-xylonolactone in the intracellular. MNXR22398_i, no gene assigned.
- H2O + 2-carboxy-L-xylonolactone ⇌ H(+) + 2-carboxy-L-threo-pentonate in the intracellular. MNXR22399_i, no gene assigned.
- cyclic- 3,4-O-oxalyl-L-threonate ⇌ cyclic-2,3-O-oxalyl-L-threonate in the intracellular. MNXR22400_i, no gene assigned.
- H(+) + UDP + N-acetyl-beta-D-mannosaminyl-(1->4)-N-acetyl-D-glucosaminyl undecaprenyl diphosphate ⇌ N-acetyl-D-glucosaminyldiphospho-ditrans,octacis-undecaprenol + UDP-N-acetyl-alpha-D-mannosamine in the intracellular. UDP-N-acetyl-D-mannosamine:N-acetyl-beta-D-glucosaminyldiphosphoundecaprenol beta-1,4-N-acetylmannosaminyltransferase (EC 2.4.1.187), encoded by MetaCyc_GJNP_1457_MONOMER or MetaCyc_GJNP_5011_MONOMER or MetaCyc_GJNP_5582_MONOMER.
- ATP + double-stranded DNA ⇌ a negatively supercoiled DNA + ADP + phosphate in the intracellular. MNXR61838_i (EC 5.99.1.3), encoded by MetaCyc_GJNP_25_MONOMER or MetaCyc_GJNP_6243_MONOMER or MetaCyc_GJNP_6239_MONOMER.
- a negatively supercoiled DNA ⇌ a relaxed DNA in the intracellular. MNXR20040_i (EC 5.99.1.2), encoded by MetaCyc_GJNP_1715_MONOMER or MetaCyc_GJNP_4446_MONOMER.
- a cis-Δ3-decenoyl-[acp] ⇌ a trans-Δ2-decenoyl-[acp] in the intracellular. MNXR20037_i (EC 5.3.3.14), no gene assigned.
- progesterone ⇌ pregn-5-ene-3,20-dione in the intracellular. MNXR24685_i (EC 5.3.3.1), encoded by MetaCyc_GJNP_46_MONOMER or MetaCyc_GJNP_3256_MONOMER.
- 3-oxo-Delta(4)-steroid ⇌ a 3-oxo-δ5-steroid in the intracellular. MNXR64183_i (EC 5.3.3.1), encoded by MetaCyc_GJNP_46_MONOMER or MetaCyc_GJNP_3256_MONOMER.
- H2O + chitin ⇌ chitodextrin in the intracellular. MNXR61689_i (EC 3.2.1.14), encoded by MetaCyc_GJNP_7055_MONOMER.
- H2O + chitodextrin ⇌ beta-D-GlcpNAc-(1->4)-beta-D-GlcpNAc-(1->4)-beta-D-GlcpNAc in the intracellular. MNXR62644_i (EC 3.2.1.14), encoded by MetaCyc_GJNP_7055_MONOMER.
- 17alpha-hydroxyprogesterone ⇌ 17alpha-hydroxypregn-5-ene-3,20-dione in the intracellular. MNXR24683_i (EC 5.3.3.1), encoded by MetaCyc_GJNP_46_MONOMER or MetaCyc_GJNP_3256_MONOMER.
- H2O + a protein L-serine phosphate ⇌ a [protein]-L-serine + phosphate in the intracellular. MNXR24087_i (EC 3.1.3.-), encoded by MetaCyc_GJNP_6443_MONOMER.
- 3-oxo-24-ethyl-cholest-5-ene ⇌ 3-oxo-24-ethyl-cholest-4-ene in the intracellular. MNXR22368_i (EC 5.3.3.1), encoded by MetaCyc_GJNP_46_MONOMER or MetaCyc_GJNP_3256_MONOMER.
- double-stranded DNA ⇌ a 5'-phosphooligonucleotide in the intracellular. MNXR63859_i (EC 3.1.11.5), encoded by MetaCyc_GJNP_6533_MONOMER or MetaCyc_GJNP_6963_MONOMER or MetaCyc_GJNP_6518_MONOMER.
- double-stranded DNA ⇌ a 5' phosphodinucleotide + a 5'-phosphooligonucleotide in the intracellular. MNXR61645_i (EC 3.1.21.1), encoded by MetaCyc_GJNP_6684_MONOMER or MetaCyc_GJNP_4935_MONOMER.
- cellodextrin ⇌ cellulose + H2O in the intracellular. MNXR49662_i (EC 3.2.1.4), encoded by MetaCyc_GJNP_87_MONOMER or MetaCyc_GJNP_126_MONOMER or MetaCyc_GJNP_211_MONOMER or MetaCyc_GJNP_1515_MONOMER or MetaCyc_GJNP_6171_MONOMER or MetaCyc_GJNP_6269_MONOMER.
- cellulose + UDP ⇌ cellulose + UDP-D-glucose(2-) in the intracellular. MNXR61899_i (EC 2.4.1.12), encoded by MetaCyc_GJNP_1442_MONOMER or MetaCyc_GJNP_6365_MONOMER.
- a prenyl-P-P-GlcNAc-ManNAc-P-Gro-(P-Gro)m-(Glc)n + UDP ⇌ a prenyl-P-P-GlcNAc-ManNAc-P-Gro-(P-Gro)n + UDP-D-glucose(2-) in the intracellular. MNXR64194_i (EC 2.4.1.52), encoded by MetaCyc_GJNP_1346_MONOMER.
- H(+) + UDP + O-alpha-D-glucosyl poly(glycerol phosphate) polymer ⇌ UDP-D-glucose(2-) + poly(glycerol phosphate) in the intracellular. MNXR61582_i (EC 2.4.1.52), encoded by MetaCyc_GJNP_1346_MONOMER.
- a 3' half-tRNA molecule with a hydroxyl on its 5' end ⇌ a ligated tRNA in the intracellular. MNXR24190_i (EC 6.5.1.-), encoded by MetaCyc_GJNP_6164_MONOMER.
- S-methyl-5-thio-D-ribulose 1-phosphate(2-) ⇌ 1-methylthio-xylulose 5-phosphate: C6H11O7PS in the intracellular. RXN-14006, no gene assigned.
- H(+) + an oxidized factor F420 + 5,10-methylenetetrahydromethanopterin(3-) ⇌ a reduced cofactor F420 + 5,10-(methanylylidene)tetrahydromethanopterin(2-) in the intracellular. MNXR19297_i (EC 1.5.99.9), no gene assigned.
- H(+) + (S)-lactate + GTP ⇌ H(+) + (2S)-2-phospholactate + GDP(2-) in the intracellular. MNXR54908_i, no gene assigned.
- H(+) + guanosine 3',5'-bis(diphosphate) + AMP ⇌ ATP + GDP(2-) in the intracellular. MNXR55552_i (EC 2.7.6.5), encoded by MetaCyc_GJNP_5460_MONOMER.
- H(+) + 1-phosphatidyl-myo-inositol 2-mannose + GDP(2-) ⇌ a 1-phosphatidyl-1D-myo-inositol + GDP-alpha-D-mannose in the intracellular. MNXR61585_i (EC 2.4.1.57), encoded by MetaCyc_GJNP_50_MONOMER or MetaCyc_GJNP_308_MONOMER or MetaCyc_GJNP_619_MONOMER or MetaCyc_GJNP_1263_MONOMER or MetaCyc_GJNP_1521_MONOMER or MetaCyc_GJNP_2558_MONOMER or MetaCyc_GJNP_2888_MONOMER or MetaCyc_GJNP_5365_MONOMER.
- H(+) + a dolichyl phosphate + GDP-alpha-D-mannose ⇌ GDP(2-) + a dolichyl β-D-mannosyl phosphate in the intracellular. MNXR61591_i (EC 2.4.1.83), encoded by MetaCyc_GJNP_287_MONOMER or MetaCyc_GJNP_642_MONOMER or MetaCyc_GJNP_4086_MONOMER or MetaCyc_GJNP_5295_MONOMER or MetaCyc_GJNP_5748_MONOMER.
- a dolichyl β-D-mannosyl phosphate + protein polypeptide chain ⇌ a dolichyl phosphate + an O-D-mannosyl-protein in the intracellular. MNXR61518_i (EC 2.4.1.109), encoded by MetaCyc_GJNP_19_MONOMER.
- H2O + dGDP + an oxidized NrdH glutaredoxin-like protein ⇌ GDP(2-) + a reduced NrdH glutaredoxin-like protein in the intracellular. MNXR63988_i (EC 1.17.4.-), no gene assigned.
- UDP + a reduced NrdH glutaredoxin-like protein ⇌ H2O + dUDP + an oxidized NrdH glutaredoxin-like protein in the intracellular. MNXR63986_i (EC 1.17.4.-), no gene assigned.
- CDP + an oxidized NrdH glutaredoxin-like protein ⇌ H2O + dCDP + a reduced NrdH glutaredoxin-like protein in the intracellular. MNXR62119_i (EC 1.17.4.-), no gene assigned.
- H2O + dADP + an oxidized NrdH glutaredoxin-like protein ⇌ ADP + a reduced NrdH glutaredoxin-like protein in the intracellular. MNXR63987_i (EC 1.17.4.-), no gene assigned.
- 2 H(+) + (5R)-5,6-dihydro-5-(thymidin-7-yl)thymidine (in DNA) ⇌ thymidylyl-(3'-5')-thymidylate (in DNA) in the intracellular. MNXR21193_i (EC 4.1.99.14), encoded by MetaCyc_GJNP_5932_MONOMER.
- 4 H(+) + phthalate(2-) + 2,2'-disulfonyl azobenzene + 3-[(4-amino-6-chloro-1,3,5-triazin-2-yl)amino]benzenesulfonate ⇌ Reactive Blue 5 + hydrogen peroxide in the intracellular. MNXR21736_i (EC 1.11.1.19), encoded by MetaCyc_GJNP_5783_MONOMER.
- a protein with correct disulfide bonds ⇌ a protein with incorrect disulfide bonds in the intracellular. MNXR20038_i (EC 5.3.4.1), encoded by MetaCyc_GJNP_2272_MONOMER or MetaCyc_GJNP_3832_MONOMER or MetaCyc_GJNP_5452_MONOMER or MetaCyc_GJNP_6059_MONOMER or MetaCyc_GJNP_6121_MONOMER.
- AMP + RNase II substrate with no poly-A tail ⇌ RNase II poly-A substrate mRNA in the intracellular. MNXR24324_i (EC 3.1.13.1), encoded by MetaCyc_GJNP_4819_MONOMER or MetaCyc_GJNP_6094_MONOMER.
- H2O + 6-(alpha-D-glucosaminyl)-1-phosphatidyl-1D-myo-inositol ⇌ a 1,2-diacylglycerol-3-phosphate + 6-(alpha-D-glucosazaniumyl)-1D-myo-inositol in the intracellular. glycoprotein-phosphatidylinositol phosphatidohydrolase (EC 3.1.4.50), encoded by MetaCyc_GJNP_1431_MONOMER or MetaCyc_GJNP_4121_MONOMER or MetaCyc_GJNP_4743_MONOMER or MetaCyc_GJNP_5268_MONOMER.
- ADP + single-stranded DNA + phosphate ⇌ a supercoiled duplex DNA + ATP in the intracellular. MNXR63871_i, encoded by MetaCyc_GJNP_6675_MONOMER or MetaCyc_GJNP_911_MONOMER or MetaCyc_GJNP_987_MONOMER or MetaCyc_GJNP_2766_MONOMER or MetaCyc_GJNP_3459_MONOMER or MetaCyc_GJNP_4313_MONOMER or MetaCyc_GJNP_5080_MONOMER or MetaCyc_GJNP_5431_MONOMER.
- D-galacturonate ⇌ D-tagaturonate in the intracellular. MNXR2850_i (EC 5.3.1.12), encoded by MetaCyc_GJNP_5205_MONOMER.
- an insertion sequence element IS30 ⇌ an insertion sequence IS30 with integrated transposon in the intracellular. MNXR24206_i (EC 2.7.7.-), encoded by MetaCyc_GJNP_6934_MONOMER or MetaCyc_GJNP_6723_MONOMER or MetaCyc_GJNP_500_MONOMER or MetaCyc_GJNP_529_MONOMER or MetaCyc_GJNP_580_MONOMER or MetaCyc_GJNP_2281_MONOMER or MetaCyc_GJNP_2598_MONOMER or MetaCyc_GJNP_2998_MONOMER or MetaCyc_GJNP_3083_MONOMER or MetaCyc_GJNP_3088_MONOMER or MetaCyc_GJNP_3239_MONOMER or MetaCyc_GJNP_5355_MONOMER.
- H2O + an (S)-2-haloacid ⇌ (R)-2-hydroxyacid + halide in the intracellular. MNXR61477_i (EC 3.8.1.10, 3.8.1.2), encoded by MetaCyc_GJNP_5177_MONOMER.
- DNA combined with exogenous DNA to form a recombinational junction ⇌ resolution of recombinational junction formation of two intact strands in the intracellular. MNXR19655_i (EC 3.1.22.4), encoded by MetaCyc_GJNP_5220_MONOMER.
- H2O + methylacrylyl-CoA ⇌ 3-hydroxy-2-methylpropanoyl-CoA(4-) in the intracellular. MNXR62029_i (EC 4.2.1.17), encoded by MetaCyc_GJNP_3068_MONOMER or MetaCyc_GJNP_3069_MONOMER.
- a fragment of peptidoglycan with cleaved pentaglycine bridge ⇌ a peptidoglycan with pentaglycine bridge in the intracellular. MNXR61814_i (EC 3.4.24.75), encoded by MetaCyc_GJNP_58_MONOMER or MetaCyc_GJNP_1036_MONOMER or MetaCyc_GJNP_4018_MONOMER or MetaCyc_GJNP_4512_MONOMER or MetaCyc_GJNP_5950_MONOMER.
- a cis-2-enoyl-CoA + H2O ⇌ a (3R)-3-hydroxyacyl-CoA in the intracellular. MNXR22956_i (EC 4.2.1.17), encoded by MetaCyc_GJNP_3068_MONOMER or MetaCyc_GJNP_3069_MONOMER.
- H2O + 2-methylbut-2-enoyl-CoA ⇌ 2-methyl-3-hydroxybutyryl-CoA in the intracellular. MNXR64201_i (EC 4.2.1.17), encoded by MetaCyc_GJNP_3068_MONOMER or MetaCyc_GJNP_3069_MONOMER.
- H2O + benzyl-6-hydroxy-2-cyclohexene-on-oyl ⇌ H(+) + benzyl alcohol + 6-hydroxy-2-cyclohexen-one-carboxylate in the intracellular. MNXR22022_i (EC 3.1.1.1), encoded by MetaCyc_GJNP_1710_MONOMER or MetaCyc_GJNP_3026_MONOMER or MetaCyc_GJNP_2210_MONOMER or MetaCyc_GJNP_2289_MONOMER or MetaCyc_GJNP_5926_MONOMER.
- H2O + salicyl-6-hydroxy-2-cyclohexene-on-oyl ⇌ H(+) + salicyl alcohol + 6-hydroxy-2-cyclohexen-one-carboxylate in the intracellular. MNXR22021_i (EC 3.1.1.1), encoded by MetaCyc_GJNP_1710_MONOMER or MetaCyc_GJNP_3026_MONOMER or MetaCyc_GJNP_2210_MONOMER or MetaCyc_GJNP_2289_MONOMER or MetaCyc_GJNP_5926_MONOMER.
- chitosan ⇌ a chitosan fragment in the intracellular. MNXR36879_i (EC 3.2.1.132), encoded by MetaCyc_GJNP_1955_MONOMER.
- a protein with oxidized disulfide bonds ⇌ a protein with reduced sulfide groups in the intracellular. MNXR20312_i, encoded by MetaCyc_GJNP_1248_MONOMER or MetaCyc_GJNP_2790_MONOMER or MetaCyc_GJNP_2916_MONOMER or MetaCyc_GJNP_4543_MONOMER.
- H2O + a tRNA precursor ⇌ mature tRNA + a single-stranded oligoribonucleotide in the intracellular. MNXR61653_i (EC 3.1.26.11), encoded by MetaCyc_GJNP_921_MONOMER or MetaCyc_GJNP_5122_MONOMER.
- a DNA containing 6-O-methylguanine + peptidyl-cysteine ⇌ DNA (without 6-O-methylguanine) + a protein-S-methyl-L-cysteine in the intracellular. MNXR61487_i (EC 2.1.1.63), encoded by MetaCyc_GJNP_5098_MONOMER.
- GlcNAc-1,6-anhMurNAc-L-Ala-γ-D-Glu-DAP-D-Ala + H2O ⇌ N-acetyl-β-D-glucosamine(anhydrous)-N-acetylmuramate + L-alanyl-gamma-D-glutamyl-meso-diaminopimelate-D-alanine in the intracellular. MNXR24228_i (EC 3.5.1.28), encoded by MetaCyc_GJNP_3386_MONOMER or MetaCyc_GJNP_1804_MONOMER or MetaCyc_GJNP_1805_MONOMER or MetaCyc_GJNP_5902_MONOMER.
- N-acetyl-beta-D-glucosamine + 1,6-anhydro-N-acetyl-beta-muramate ⇌ N-acetyl-β-D-glucosamine(anhydrous)-N-acetylmuramate + H2O in the intracellular. MNXR63890_i (EC 3.2.1.52), encoded by MetaCyc_GJNP_2682_MONOMER.
- a 3'-terminal unsaturated sugar + a 5'-phosphopolynucleotide ⇌ a DNA containing abasic site in the intracellular. MNXR20028_i (EC 4.2.99.18), encoded by MetaCyc_GJNP_3905_MONOMER.
- CoA + 3,24-dioxocholest-4-en-26-oyl-CoA ⇌ 3-oxochol-4-en-24-oyl-CoA + propanoyl-CoA in the intracellular. MNXR62672_i (EC 2.3.1.176), no gene assigned.
- peptidylproline (ω = 180) ⇌ peptidylproline (ω = 0) in the intracellular. MNXR49336_i (EC 5.2.1.8), encoded by MetaCyc_GJNP_845_MONOMER or MetaCyc_GJNP_3269_MONOMER or MetaCyc_GJNP_3273_MONOMER or MetaCyc_GJNP_5758_MONOMER or MetaCyc_GJNP_435_MONOMER or MetaCyc_GJNP_2767_MONOMER or MetaCyc_GJNP_3511_MONOMER or MetaCyc_GJNP_4813_MONOMER.
- single-stranded DNA ⇌ a short RNA Segment in the intracellular. MNXR63873_i (EC 2.7.7.-), encoded by MetaCyc_GJNP_3457_MONOMER.
- (6R)-5,10-methenyltetrahydrofolate + ADP + phosphate ⇌ (6S)-5-formyltetrahydrofolate(2-) + ATP in the intracellular. MNXR2316_i (EC 6.3.3.2), encoded by MetaCyc_GJNP_3368_MONOMER.
- H2O + an N-acetyl-D-galactosalaminyl-[glycoprotein] ⇌ Polysaccharide + N-acetyl-beta-D-galactosamine in the intracellular. MNXR62415_i (EC 3.2.1.52), encoded by MetaCyc_GJNP_2682_MONOMER.
- 2 H(+) + Polysaccharide + ferulate ⇌ feruloyl-polysaccharide + H2O in the intracellular. 4-hydroxy-3-methoxycinnamoyl-sugar hydrolase (EC 3.1.1.73), encoded by MetaCyc_GJNP_1298_MONOMER.
- H(+) + D-xylulose 5-phosphate(2-) + ADP ⇌ ATP + D-xylulose in the intracellular. MNXR5372_i (EC 2.7.1.17), encoded by MetaCyc_GJNP_4604_MONOMER.
- aldehydo-D-xylose ⇌ D-xylulose in the intracellular. MNXR32942_i (EC 5.3.1.5), no gene assigned.
- H2O + adenosylcobalamin 5'-phosphate ⇌ adenosylcobalamin + phosphate in the intracellular. MNXR9339_i (EC 3.1.3.73), encoded by MetaCyc_GJNP_466_MONOMER or MetaCyc_GJNP_5605_MONOMER.
- H(+) + 3-isopropenyl-6-oxoheptanoate ⇌ 7-hydroxy-4-isopropenyl-7-methyloxepan-2-one in the intracellular. MNXR24096_i (EC 1.14.13.105), no gene assigned.
- pyruvate + hydroxylamine ⇌ H2O + pyruvate oxime in the intracellular. MNXR22557_i, no gene assigned.
- 2-acylglycerol ⇌ a monoacylglycerol in the intracellular. MNXR63184_i, no gene assigned.
- H(+) + N-acetyl-D-glucosamine 6-phosphate + ADP ⇌ N-acetyl-beta-D-glucosamine + ATP in the intracellular. MNXR20567_i (EC 2.7.1.59), encoded by MetaCyc_GJNP_4560_MONOMER.
- 2-Hydroxy-2,4-pentadienoate ⇌ (3Z)-2-oxopent-3-enoate in the intracellular. MNXR63002_i, no gene assigned.
- a DNA segment ⇌ a DNA segment in reverse orientation in the intracellular. MNXR24194_i (EC 5.99.1.-), encoded by MetaCyc_GJNP_2619_MONOMER or MetaCyc_GJNP_2849_MONOMER.
- H(+) + a kanamycin-3-phosphate + ADP ⇌ kanamycins + ATP in the intracellular. MNXR20475_i (EC 2.7.1.95), encoded by MetaCyc_GJNP_1399_MONOMER or MetaCyc_GJNP_2613_MONOMER.
- acetoacetate + butanoyl-CoA ⇌ butyrate + acetoacetyl-CoA in the intracellular. MNXR61623_i (EC 2.8.3.9), no gene assigned.
- beta-lactam + H2O ⇌ a substituted β-amino acid in the intracellular. beta-Lactamhydrolase (EC 3.5.2.6), encoded by MetaCyc_GJNP_617_MONOMER or MetaCyc_GJNP_3848_MONOMER or MetaCyc_GJNP_2232_MONOMER or MetaCyc_GJNP_2436_MONOMER or MetaCyc_GJNP_3849_MONOMER or MetaCyc_GJNP_4432_MONOMER.
- 10-formyltetrahydrofolate-4a-carbinolamine: C20H21N7O8 ⇌ q-10-formyldihydrofolate: C20H19N7O7 + H2O in the intracellular. RXN-13908, encoded by MetaCyc_GJNP_4430_MONOMER.
- cleaved repressor LexA ⇌ repressor LexA in the intracellular. MNXR19906_i (EC 3.4.21.88), encoded by MetaCyc_GJNP_4357_MONOMER.
- glycine + L-tyrosine zwitterion + L-aspartate(1-) + L-lysinium(1+) + L-threonine zwitterion + L-isoleucine zwitterion + L-leucine zwitterion + L-valine zwitterion + L-argininium(1+) + L-asparagine zwitterion + glutamate(1-) + L-glutamine zwitterion + L-proline + L-histidine zwitterion + L-alanine zwitterion + L-serine + L-cysteine zwitterion + L-methionine zwitterion + L-phenylalanine + L-tryptophan zwitterion + AMP + GMP(3-) + CMP + UMP(2-) + dAMP + dGMP(2-) + dCMP(2-) + dTMP + glycogen + ATP → ADP + phosphate + biomass in the biomass. BIOMASS_REACTION, no gene assigned.
- hydrogen peroxide + 2 Betanidin ⇌ betanidin quinone + 2 H2O + Betanidin in the intracellular. MNXR63593_i (EC 1.11.1.7), encoded by MetaCyc_GJNP_5955_MONOMER or MetaCyc_GJNP_6363_MONOMER.
- ATP + protein polypeptide chain ⇌ a phosphoprotein + ADP in the intracellular. ATP:protein phosphotransferase (EC 2.7.1.13, 2.7.11.1, 2.7.11.10, 2.7.11.11, 2.7.11.12, 2.7.11.13, 2.7.11.17, 2.7.11.21, 2.7.11.22, 2.7.11.24, 2.7.11.25, 2.7.11.30, 2.7.11.8, 2.7.11.9, 2.7.12.1, 2.7.12.2), encoded by MetaCyc_GJNP_11_MONOMER or MetaCyc_GJNP_286_MONOMER or MetaCyc_GJNP_676_MONOMER or MetaCyc_GJNP_852_MONOMER or MetaCyc_GJNP_943_MONOMER or MetaCyc_GJNP_952_MONOMER or MetaCyc_GJNP_1086_MONOMER or MetaCyc_GJNP_1232_MONOMER or MetaCyc_GJNP_1233_MONOMER or MetaCyc_GJNP_1338_MONOMER or MetaCyc_GJNP_1513_MONOMER or MetaCyc_GJNP_1514_MONOMER or MetaCyc_GJNP_1581_MONOMER or MetaCyc_GJNP_1867_MONOMER or MetaCyc_GJNP_2297_MONOMER or MetaCyc_GJNP_3211_MONOMER or MetaCyc_GJNP_3345_MONOMER or MetaCyc_GJNP_3477_MONOMER or MetaCyc_GJNP_4113_MONOMER or MetaCyc_GJNP_4150_MONOMER or MetaCyc_GJNP_4151_MONOMER or MetaCyc_GJNP_4284_MONOMER or MetaCyc_GJNP_4471_MONOMER or MetaCyc_GJNP_4980_MONOMER or MetaCyc_GJNP_5182_MONOMER or MetaCyc_GJNP_5400_MONOMER or MetaCyc_GJNP_5649_MONOMER or MetaCyc_GJNP_5651_MONOMER or MetaCyc_GJNP_5689_MONOMER or MetaCyc_GJNP_5971_MONOMER or MetaCyc_GJNP_6062_MONOMER or MetaCyc_GJNP_6173_MONOMER or MetaCyc_GJNP_6211_MONOMER or MetaCyc_GJNP_6214_MONOMER or MetaCyc_GJNP_6236_MONOMER or MetaCyc_GJNP_6343_MONOMER or MetaCyc_GJNP_6492_MONOMER.
- H2O + a phosphoprotein ⇌ protein polypeptide chain + phosphate in the intracellular. Phosphoprotein phosphohydrolase (EC 3.1.3.16), encoded by MetaCyc_GJNP_4515_MONOMER or MetaCyc_GJNP_284_MONOMER or MetaCyc_GJNP_677_MONOMER or MetaCyc_GJNP_1486_MONOMER.
- polypeptide ⇌ 2 polypeptide in the intracellular. MNXR19827_i (EC 3.4.11.-, 3.4.11.2, 3.4.21.-), encoded by MetaCyc_GJNP_2752_MONOMER.